Murein Recycling in an organism or community that the file does not name
Subsystem of ST32123_grampos_2022gapclosed (jeremymchacon/comets_protocols), a genome-scale metabolic model of an organism or community that the file does not name. It holds 25 reactions and 21 genes.
The model file names no subsystems; reactions are grouped by the subsystem or pathway that their identifiers have in BiGG, VMH, KEGG or MetaCyc, so a group may be only a fragment of its pathway.

- ATP [cytosol] + H2O [cytosol] + L-alanine-D-glutamate-meso-2,6-diaminoheptanedioate [periplasm] → L-alanine-D-glutamate-meso-2,6-diaminoheptanedioate [cytosol] + ADP [cytosol] + H+ [cytosol] + Phosphate [cytosol]. Tripeptide (LalaDgluMdap) transport via ABC system (periplasm), encoded by (G_ST2782292104 and ST2782292105 and ST2782292511) or (G_ST2782292101 and ST2782292104 and ST2782292105 and ST2782292511) or (G_ST2782292101 and ST2782292104 and ST2782292105 and ST2782292511 and ST2782295033).
- L-alanine-D-glutamate-meso-2,6-diaminoheptanedioate + ATP + UDP-N-acetylmuramate → ADP + H+ + Phosphate + UDP-N-acetylmuramoyl-L-alanyl-D-gamma-glutamyl-meso-2,6-diaminopimelate in the cytosol. UDP-N-acetylmuramate:L-alanyl-gamma-D-glutamyl-meso-diaminopimelate ligase, no gene assigned.
- D-Alanyl-D-alanine + H2O → 2 D-Alanine in the cytosol. D-alanine-D-alanine dipeptidase (EC 3.4.13.22), encoded by G_ST2782288213 or ST2782289178.
- H2O + Two disacharide linked murein units, pentapeptide crosslinked tetrapeptide (A2pm->D-ala) (middle of chain) → Two linked disacharide pentapeptide and tetrapeptide murein units (uncrosslinked, middle of chain) in the periplasm. Murein D,D-endopeptidase (murein5px4p) (periplasm), encoded by G_ST2782288590 or ST2782290462 or ST2782291427.
- H2O + Three disacharide linked murein units (tetrapeptide crosslinked tetrapeptide (A2pm->D-ala) & tetrapeptide corsslinked tetrapeptide (A2pm->D-ala)) (middle of chain) → Three disacharide linked murein units (tetrapeptide crosslinked tetrapeptide (A2pm->D-ala), one uncrosslinked tetrapaptide) (middle of chain) in the periplasm. Murein D,D-endopeptidase (murein4px4px4p) (periplasm), encoded by G_ST2782288590 or ST2782290462 or ST2782291427.
- Three disacharide linked murein units (tetrapeptide crosslinked tetrapeptide (A2pm->D-ala), one uncrosslinked tetrapaptide) (middle of chain) → N-Acetyl-D-glucosamine(anhydrous)N-Acetylmuramyl-tetrapeptide + Two disacharide linked murein units, tetrapeptide corsslinked tetrapeptide (A2pm->D-ala) (middle of chain) in the periplasm. Murein lytic transglycosylase (murein4px4p4p) (periplasm), encoded by ST2782290755.
- N-Acetyl-D-glucosamine(anhydrous)N-Acetylmuramyl-tetrapeptide [periplasm] + H+ [periplasm] → N-Acetyl-D-glucosamine(anhydrous)N-Acetylmuramyl-tetrapeptide [cytosol] + H+ [cytosol]. GlcNAc-anhMurNAc tetrapeptide transport in via proton symport (periplasm), no gene assigned.
- N-Acetyl-D-glucosamine(anhydrous)N-Acetylmuramyl-tetrapeptide + H2O → L-alanine-D-glutamate-meso-2,6-diaminoheptanedioate-D-alanine + N-Acetyl-D-glucosamine(anhydrous)N-Acetylmuramic acid in the cytosol. N-Acetyl-D-glucosamine(anhydrous)N-Acetylmuramyl-tetrapeptide amidase, encoded by G_ST2782292524 or ST2782293991.
- L-alanine-D-glutamate-meso-2,6-diaminoheptanedioate-D-alanine + H2O → L-alanine-D-glutamate-meso-2,6-diaminoheptanedioate + D-Alanine in the cytosol. Tetrapeptide L,D-carboxypeptidase, encoded by ST2782293328.
- N-Acetyl-D-glucosamine(anhydrous)N-Acetylmuramic acid + H2O → N-Acetyl-D-glucosamine + 1,6-anhydrous-N-Acetylmuramate in the cytosol. N-Acetyl-D-glucosamine(anhydrous)N-Acetylmuramyl beta -1,4-N-acetylglucosaminidase, no gene assigned.
- N-Acetyl-D-glucosamine + ATP → N-Acetyl-D-glucosamine 6-phosphate + ADP + H+ in the cytosol. N-acetylglucosamine kinase (EC 2.7.1.59), no gene assigned.
- 1,6-anhydrous-N-Acetylmuramate + ATP + H2O → N-acetylmuramate 6-phosphate + ADP + H+ in the cytosol. 1,6-anhydrous-N-Acetylmuramate kinase, encoded by ST2782286687.
- N-Acetyl-D-glucosamine(anhydrous)N-Acetylmuramyl-tetrapeptide + H2O → D-Alanine + N-Acetyl-D-glucosamine(anhydrous)N-Acetylmuramyl-tripeptide in the cytosol. N-Acetyl-D-glucosamine(anhydrous)N-Acetylmuramyl-tetrapeptide L,D-carboxypeptidase, encoded by ST2782293328.
- N-Acetyl-D-glucosamine(anhydrous)N-Acetylmuramyl-tripeptide + H2O → L-alanine-D-glutamate-meso-2,6-diaminoheptanedioate + N-Acetyl-D-glucosamine(anhydrous)N-Acetylmuramic acid in the cytosol. N-Acetyl-D-glucosamine(anhydrous)N-Acetylmuramyl-tripeptide amidase, encoded by G_ST2782292524 or ST2782293991.
- N-Acetyl-D-glucosamine(anhydrous)N-Acetylmuramyl-tetrapeptide + H2O → N-Acetyl-D-glucosamine + 1,6-anhydrous-N-Acetylmuramyl-tetrapeptide in the cytosol. N-Acetyl-D-glucosamine(anhydrous)N-Acetylmuramyl-tetrapeptide beta -1,4-N-acetylglucosaminidase, no gene assigned.
- 1,6-anhydrous-N-Acetylmuramyl-tetrapeptide + H2O → L-alanine-D-glutamate-meso-2,6-diaminoheptanedioate-D-alanine + 1,6-anhydrous-N-Acetylmuramate in the cytosol. Anhydrous-N-Acetylmuramyl-tetrapeptide amidase, encoded by G_ST2782292524 or ST2782293991.
- 1,6-anhydrous-N-Acetylmuramyl-tetrapeptide + H2O → D-Alanine + 1,6-anhydrous-N-Acetylmuramyl-tripeptide in the cytosol. Anhydrous-N-Acetylmuramyl-tetrapeptide L,D-carboxypeptidase, encoded by ST2782293328.
- 1,6-anhydrous-N-Acetylmuramyl-tripeptide + H2O → L-alanine-D-glutamate-meso-2,6-diaminoheptanedioate + 1,6-anhydrous-N-Acetylmuramate in the cytosol. Anhydrous-N-Acetylmuramyl-tripeptide amidase, encoded by G_ST2782292524 or ST2782293991.
- H2O + Two disacharide linked murein units, tetrapeptide corsslinked tetrapeptide (A2pm->D-ala) (middle of chain) → Two linked disacharide tetrapeptide murein units (uncrosslinked, middle of chain) in the periplasm. Murein D,D-endopeptidase (murein4px4p) (periplasm), encoded by G_ST2782288590 or ST2782290462 or ST2782291427.
- Two linked disacharide tetrapeptide murein units (uncrosslinked, middle of chain) → 2 N-Acetyl-D-glucosamine(anhydrous)N-Acetylmuramyl-tetrapeptide in the periplasm. Murein lytic transglycosylase (murein4p4p) (periplasm), encoded by ST2782290755.
- H2O + Two disacharide linked murein units, tripeptide crosslinked tripeptide (A2pm->A2pm) (middle of chain) → Two linked disacharide tripeptide murein units (uncrosslinked, middle of chain) in the periplasm. Murein L,D-endopeptidase (murein3px3p) (periplasm), encoded by G_ST2782287975 or ST2782292516 or ST2782292753 or ST2782292867 or ST2782292869.
- Two linked disacharide tripeptide murein units (uncrosslinked, middle of chain) → 2 N-Acetyl-D-glucosamine(anhydrous)N-Acetylmuramyl-tripeptide in the periplasm. Murein lytic transglycosylase (murein3p3p) (periplasm), encoded by ST2782290755.
- N-Acetyl-D-glucosamine(anhydrous)N-Acetylmuramyl-tripeptide [periplasm] + H+ [periplasm] → N-Acetyl-D-glucosamine(anhydrous)N-Acetylmuramyl-tripeptide [cytosol] + H+ [cytosol]. GlcNAc-anhMurNAc tripeptide transport in via proton symport (periplasm), no gene assigned.
- H2O + Two disacharide linked murein units, pentapeptide corsslinked tripeptide (A2pm->A2pm) (middle of chain) → Two linked disacharide pentapeptide and tripeptide murein units (uncrosslinked, middle of chain) in the periplasm. Murein L,D-endopeptidase (murein5px3p) (periplasm), encoded by G_ST2782287975 or ST2782292516 or ST2782292753 or ST2782292867 or ST2782292869.
- Two linked disacharide tetrapeptide and tripeptide murein units (uncrosslinked, middle of chain) → N-Acetyl-D-glucosamine(anhydrous)N-Acetylmuramyl-tripeptide + N-Acetyl-D-glucosamine(anhydrous)N-Acetylmuramyl-tetrapeptide in the periplasm. Murein lytic transglycosylase (murein4p3p) (periplasm), encoded by ST2782290755.

Genes: G_ST2782292104, ST2782292105, ST2782292511, G_ST2782292101, ST2782292104, ST2782295033, ST2782293328, G_ST2782292524, ST2782293991, G_ST2782288213, ST2782289178, ST2782286687, G_ST2782288590, ST2782290462, ST2782291427, G_ST2782287975, ST2782292516, ST2782292753, ST2782292867, ST2782292869, ST2782290755